Metabolic pathways - Miniopterus natalensis (Natal long-fingered bat) (part 11 of 14)
KEGG pathway mna01100
Organism: Miniopterus natalensis (Natal long-fingered bat) (Eukaryotes > Animals > Mammals > Chiroptera)
Projected from a reference pathway through KEGG orthologs, so not all of it need apply to this organism.

## Further reactions
N-Acylsphingosine <=> Sphingosine. Acyl-CoA + Sphingosine <=> CoA + N-Acylsphingosine (R01496, EC 2.3.1.291, 2.3.1.297, 2.3.1.298, 2.3.1.299). Catalysed by sphingoid base N-stearoyltransferase: CERS1; sphingoid base N-palmitoyltransferase: CERS6, CERS5; very-long-chain ceramide synthase: CERS4, CERS2; very-long-chain ceramide synthase / ultra-long-chain ceramide synthase: CERS3.
Sphingosine <=> Psychosine. UDP-alpha-D-galactose + Sphingosine <=> UDP + Psychosine (R01928, EC 2.4.1.47). Catalysed by ceramide galactosyltransferase: UGT8.
Sphingosine <=> Sphingosine 1-phosphate. Sphingosine 1-phosphate + H2O <=> Sphingosine + Orthophosphate (R06521, EC 3.1.3.4). Catalysed by phospholipid phosphatase: PLPP1, PLPP3, PLPP2; sphingosine-1-phosphate phosphatase 1: SGPP1; sphingosine-1-phosphate phosphotase 2: SGPP2.
Sphingosine <=> Psychosine. Psychosine + H2O <=> D-Galactose + Sphingosine (R13179, EC 3.2.1.46). Catalysed by galactosylceramidase: GALC (107534864).
N-Acylsphingosine <=> Glucosylceramide. Glucosylceramide + H2O <=> D-Glucose + N-Acylsphingosine (R01498, EC 3.2.1.45). Catalysed by glucosylceramidase: GBA1 (107543853); non-lysosomal glucosylceramidase: GBA2 (107544931).
N-Acylsphingosine <=> Sphingomyelin. Sphingomyelin + H2O <=> N-Acylsphingosine + Choline phosphate (R02541, EC 3.1.4.12). Catalysed by sphingomyelin phosphodiesterase: SMPD1 (107540477); sphingomyelin phosphodiesterase 2: SMPD2 (107540707); sphingomyelin phosphodiesterase 3: SMPD3 (107527870); sphingomyelin phosphodiesterase 4: SMPD4 (107530548); ectonucleotide pyrophosphatase/phosphodiesterase family member 7: ENPP7 (107532020), 107538266.
N-Acylsphingosine <=> Galactosylceramide. Galactosylceramide + H2O <=> D-Galactose + N-Acylsphingosine (R03617, EC 3.2.1.46). Catalysed by galactosylceramidase: GALC.
Galactosylceramide <=> GM4. Galactosylceramide + N-Acetylneuraminate <=> GM4 + H2O (R04018, EC 3.2.1.18). Catalysed by sialidase-1: NEU1 (107539012); sialidase-2/3/4: NEU3 (107524460), NEU4 (107530025), NEU2 (107530736).
Galactosylceramide <=> Sulfatide. Sulfatide + H2O <=> Galactosylceramide + Sulfate (R04856, EC 3.1.6.8). Catalysed by arylsulfatase A: ARSA (107536050).
N-Acylsphingosine <=> Ceramide 1-phosphate. Ceramide 1-phosphate + H2O <=> N-Acylsphingosine + Orthophosphate (R06522, EC 3.1.3.4). Catalysed by phospholipid phosphatase: PLPP1, PLPP3, PLPP2; sphingosine-1-phosphate phosphatase 1: SGPP1; sphingosine-1-phosphate phosphotase 2: SGPP2.
N-Acylsphingosine <=> Sphingomyelin. N-Acylsphingosine + Phosphatidylcholine <=> Sphingomyelin + 1,2-Diacyl-sn-glycerol (R08969, EC 2.7.8.27). Catalysed by sphingomyelin synthase / ceramide phosphoethanolamine synthase / phosphatidylethanolamine phospholipase C: SGMS2 (107538294), SGMS1 (107543307).
S-(Hydroxymethyl)glutathione <=> S-Formylglutathione. S-(Hydroxymethyl)glutathione + NAD+ <=> S-Formylglutathione + NADH + H+ (R06983, EC 1.1.1.284). Catalysed by S-(hydroxymethyl)glutathione dehydrogenase / alcohol dehydrogenase: ADH5.
S-Formylglutathione <=> Formate. S-Formylglutathione + H2O <=> Formate + Glutathione (R00527, EC 3.1.2.12). Catalysed by S-formylglutathione hydrolase: ESD (107526925).
(GlcNAc)2 (Man)5 (Asn)1 <=> (GlcNAc)3 (Man)5 (Asn)1. UDP-N-acetyl-D-glucosamine + G00012 <=> UDP + G00013 (R05983, EC 2.4.1.101). Catalysed by alpha-1,3-mannosyl-glycoprotein beta-1,2-N-acetylglucosaminyltransferase: MGAT1 (107528438).
(GalNAc)2 (GlcA)1 (S)2 <=> DWA-2. G12336 + H2O <=> DWA-2 + N-Acetylgalactosamine 4-sulfate (R07825, EC 3.2.1.35). Catalysed by hyaluronoglucosaminidase: SPAM1, HYAL4, HYAL3, HYAL2, HYAL1.
Molybdoenzyme molybdenum cofactor <=> Thio-molybdenum cofactor. Molybdoenzyme molybdenum cofactor + L-Cysteine + Reduced acceptor + H+ <=> Thio-molybdenum cofactor + L-Alanine + H2O + Acceptor (R11583, EC 2.8.1.9). Catalysed by molybdenum cofactor sulfurtransferase: MOCOS (107524197).
Dopamine <=> 3,4-Dihydroxyphenylacetaldehyde. Dopamine + H2O + Oxygen <=> 3,4-Dihydroxyphenylacetaldehyde + Ammonia + Hydrogen peroxide (R04300, EC 1.4.3.21, 1.4.3.4). Catalysed by monoamine oxidase: MAOB, 107541464; primary-amine oxidase: 107528920, AOC2.
Dopamine <=> 3-Methoxytyramine. S-Adenosyl-L-methionine + Dopamine <=> S-Adenosyl-L-homocysteine + 3-Methoxytyramine (R04301, EC 2.1.1.6). Catalysed by catechol O-methyltransferase: COMT (107530567), 107541156.
3-Methoxytyramine <=> 3-Methoxy-4-hydroxyphenylacetaldehyde. 3-Methoxytyramine + H2O + Oxygen <=> 3-Methoxy-4-hydroxyphenylacetaldehyde + Hydrogen peroxide + Ammonia (R04890, EC 1.4.3.4). Catalysed by monoamine oxidase: MAOB, 107541464.
3-Methoxy-4-hydroxyphenylacetaldehyde <=> Homovanillate. 3-Methoxy-4-hydroxyphenylacetaldehyde + NAD+ + H2O <=> Homovanillate + NADH + H+ (R04888, EC 1.2.1.5). Catalysed by aldehyde dehydrogenase (NAD(P)+): ALDH3A1, 107537419, ALDH3B1.
Homovanillate <=> 3,4-Dihydroxyphenylacetate. S-Adenosyl-L-methionine + 3,4-Dihydroxyphenylacetate <=> S-Adenosyl-L-homocysteine + Homovanillate (R03304, EC 2.1.1.6). Catalysed by catechol O-methyltransferase: COMT, 107541156.
3-Methoxy-4-hydroxyphenylacetaldehyde <=> Homovanillate. 3-Methoxy-4-hydroxyphenylacetaldehyde + NADP+ + H2O <=> Homovanillate + NADPH + H+ (R04889, EC 1.2.1.5). Catalysed by aldehyde dehydrogenase (NAD(P)+): ALDH3A1, 107537419, ALDH3B1.
gamma-L-Glutamyl-L-cysteine <=> 5-Oxoproline + L-Cysteine (R02743, EC 4.3.2.9). Catalysed by gamma-glutamylcyclotransferase: GGCT (107544417).
5-Oxoproline <=> L-Glutamate. ATP + 5-Oxoproline + 2 H2O <=> ADP + Orthophosphate + L-Glutamate (R00251, EC 3.5.2.9). Catalysed by 5-oxoprolinase (ATP-hydrolysing): OPLAH (107539950).
Propanoate <=> Propanoyl-CoA. ATP + Propanoate + CoA <=> AMP + Diphosphate + Propanoyl-CoA (R00925, EC 6.2.1.1, 6.2.1.17). Catalysed by acetyl-CoA synthetase: ACSS2, ACSS1; propionyl-CoA synthetase: ACSS3 (107526831).
D-Tagatose 6-phosphate <=> D-Tagatose 1,6-bisphosphate. D-Tagatose 6-phosphate + ATP <=> D-Tagatose 1,6-bisphosphate + ADP (R03236, EC 2.7.1.11). Catalysed by 6-phosphofructokinase 1: PFKM, PFKL, PFKP.
D-Tagatose 6-phosphate <=> D-Tagatose 1,6-bisphosphate. CTP + D-Tagatose 6-phosphate <=> CDP + D-Tagatose 1,6-bisphosphate (R03237, EC 2.7.1.11). Catalysed by 6-phosphofructokinase 1: PFKM, PFKL, PFKP.
D-Tagatose 6-phosphate <=> D-Tagatose 1,6-bisphosphate. UTP + D-Tagatose 6-phosphate <=> UDP + D-Tagatose 1,6-bisphosphate (R03238, EC 2.7.1.11). Catalysed by 6-phosphofructokinase 1: PFKM, PFKL, PFKP.
D-Tagatose 6-phosphate <=> D-Tagatose 1,6-bisphosphate. ITP + D-Tagatose 6-phosphate <=> IDP + D-Tagatose 1,6-bisphosphate (R03239, EC 2.7.1.11). Catalysed by 6-phosphofructokinase 1: PFKM, PFKL, PFKP.
D-myo-Inositol 1,4,5-trisphosphate <=> 1D-myo-Inositol 1,4-bisphosphate. D-myo-Inositol 1,4,5-trisphosphate + H2O <=> 1D-myo-Inositol 1,4-bisphosphate + Orthophosphate (R03394, EC 3.1.3.56). Catalysed by inositol polyphosphate 5-phosphatase INPP5A: INPP5A; inositol polyphosphate 5-phosphatase INPP5J/K: INPP5J, INPP5K.
1D-myo-Inositol 1,4-bisphosphate <=> myo-Inositol 4-phosphate. 1D-myo-Inositol 1,4-bisphosphate + H2O <=> myo-Inositol 4-phosphate + Orthophosphate (R03393, EC 3.1.3.57). Catalysed by inositol polyphosphate 1-phosphatase: INPP1.
myo-Inositol 4-phosphate <=> myo-Inositol. myo-Inositol 4-phosphate + H2O <=> myo-Inositol + Orthophosphate (R01186, EC 3.1.3.25). Catalysed by myo-inositol-1(or 4)-monophosphatase: IMPA1, IMPA2.
D-myo-Inositol 1,4,5-trisphosphate <=> 1D-myo-Inositol 1,3,4,5-tetrakisphosphate. 1D-myo-Inositol 1,3,4,5-tetrakisphosphate + H2O <=> D-myo-Inositol 1,4,5-trisphosphate + Orthophosphate (R03434, EC 3.1.3.62). Catalysed by multiple inositol-polyphosphate phosphatase / 2,3-bisphosphoglycerate 3-phosphatase: MINPP1.
1D-myo-Inositol 1,3,4,5-tetrakisphosphate <=> 1D-myo-Inositol 1,3,4-trisphosphate. ATP + 1D-myo-Inositol 1,3,4-trisphosphate <=> ADP + 1D-myo-Inositol 1,3,4,5-tetrakisphosphate (R03428, EC 2.7.1.159). Catalysed by inositol-1,3,4-trisphosphate 5/6-kinase / inositol-tetrakisphosphate 1-kinase: ITPK1.
D-myo-Inositol 1,4,5-trisphosphate <=> 1D-myo-Inositol 1,4,5,6-tetrakisphosphate. ATP + D-myo-Inositol 1,4,5-trisphosphate <=> ADP + 1D-myo-Inositol 1,4,5,6-tetrakisphosphate (R05800, EC 2.7.1.151). Catalysed by inositol-polyphosphate multikinase: IPMK.
1D-myo-Inositol 1,4,5,6-tetrakisphosphate <=> 1D-myo-Inositol 1,3,4,5,6-pentakisphosphate. ATP + 1D-myo-Inositol 1,4,5,6-tetrakisphosphate <=> ADP + 1D-myo-Inositol 1,3,4,5,6-pentakisphosphate (R05801, EC 2.7.1.151). Catalysed by inositol-polyphosphate multikinase: IPMK.
Putrescine <=> 4-Aminobutyraldehyde. Putrescine + Oxygen + H2O <=> 4-Aminobutyraldehyde + Ammonia + Hydrogen peroxide (R01151, EC 1.4.3.22). Catalysed by diamine oxidase: AOC1.
4-Aminobutyraldehyde <=> 4-Aminobutanoate. 4-Aminobutyraldehyde + NADP+ + H2O <=> 4-Aminobutanoate + NADPH + H+ (R01986, EC 1.2.1.3). Catalysed by aldehyde dehydrogenase (NAD+): ALDH3A2, ALDH2, ALDH16A1, ALDH1B1; aldehyde dehydrogenase family 9 member A1: ALDH9A1; aldehyde dehydrogenase family 7 member A1: ALDH7A1.
4-Aminobutyraldehyde <=> 4-Aminobutanoate. 4-Aminobutyraldehyde + NAD+ + H2O <=> 4-Aminobutanoate + NADH + H+ (R02549, EC 1.2.1.3). Catalysed by aldehyde dehydrogenase (NAD+): ALDH3A2, ALDH2, ALDH16A1, ALDH1B1; aldehyde dehydrogenase family 9 member A1: ALDH9A1; aldehyde dehydrogenase family 7 member A1: ALDH7A1.
N-Methylputrescine <=> 1-Methylpyrrolinium. N-Methylputrescine + Oxygen + H+ <=> 1-Methylpyrrolinium + Hydrogen peroxide + Ammonia (R04027, EC 1.4.3.21). Catalysed by primary-amine oxidase: 107528920, AOC2.
Putrescine <=> N-Acetylputrescine. Acetyl-CoA + Putrescine <=> CoA + N-Acetylputrescine (R01154, EC 2.3.1.57). Catalysed by diamine N-acetyltransferase: SAT1 (107539020), SAT2 (107544564).
Spermidine <=> Spermine. S-Adenosylmethioninamine + Spermidine <=> 5'-Methylthioadenosine + Spermine (R02869, EC 2.5.1.22). Catalysed by spermine synthase: SMS (107526796).
5-Hydroxy-L-tryptophan <=> 5-Hydroxy-N-formylkynurenine. 5-Hydroxy-L-tryptophan + Oxygen <=> 5-Hydroxy-N-formylkynurenine (R02702, EC 1.13.11.52). Catalysed by indoleamine 2,3-dioxygenase: IDO2, IDO1.
5-Hydroxy-N-formylkynurenine <=> 5-Hydroxykynurenine. 5-Hydroxy-N-formylkynurenine + H2O <=> 5-Hydroxykynurenine + Formate (R04911, EC 3.5.1.9). Catalysed by arylformamidase: AFMID.
L-Noradrenaline <=> 3,4-Dihydroxymandelaldehyde. L-Noradrenaline + H2O + Oxygen <=> 3,4-Dihydroxymandelaldehyde + Ammonia + Hydrogen peroxide (R02532, EC 1.4.3.4). Catalysed by monoamine oxidase: MAOB, 107541464.
3,4-Dihydroxymandelaldehyde <=> L-Adrenaline. L-Adrenaline + H2O + Oxygen <=> 3,4-Dihydroxymandelaldehyde + Methylamine + Hydrogen peroxide (R02919, EC 1.4.3.4). Catalysed by monoamine oxidase: MAOB, 107541464.
L-Adrenaline <=> L-Metanephrine. S-Adenosyl-L-methionine + L-Adrenaline <=> S-Adenosyl-L-homocysteine + L-Metanephrine (R02920, EC 2.1.1.6). Catalysed by catechol O-methyltransferase: COMT, 107541156.
L-Metanephrine <=> 3-Methoxy-4-hydroxyphenylglycolaldehyde. L-Metanephrine + H2O + Oxygen <=> 3-Methoxy-4-hydroxyphenylglycolaldehyde + Hydrogen peroxide + Methylamine (R04894, EC 1.4.3.4). Catalysed by monoamine oxidase: MAOB, 107541464.
3-Methoxy-4-hydroxyphenylglycolaldehyde <=> 3-Methoxy-4-hydroxymandelate. 3-Methoxy-4-hydroxyphenylglycolaldehyde + NAD+ + H2O <=> 3-Methoxy-4-hydroxymandelate + NADH + H+ (R04891, EC 1.2.1.5). Catalysed by aldehyde dehydrogenase (NAD(P)+): ALDH3A1, 107537419, ALDH3B1.
3-Methoxy-4-hydroxyphenylglycolaldehyde <=> 3-Methoxy-4-hydroxymandelate. 3-Methoxy-4-hydroxyphenylglycolaldehyde + NADP+ + H2O <=> 3-Methoxy-4-hydroxymandelate + NADPH + H+ (R04892, EC 1.2.1.5). Catalysed by aldehyde dehydrogenase (NAD(P)+): ALDH3A1, 107537419, ALDH3B1.
3,4-Dihydroxymandelaldehyde <=> 3,4-Dihydroxyphenylethyleneglycol. 3,4-Dihydroxyphenylethyleneglycol + NAD+ <=> 3,4-Dihydroxymandelaldehyde + NADH + H+ (R04880, EC 1.1.1.1). Catalysed by S-(hydroxymethyl)glutathione dehydrogenase / alcohol dehydrogenase: ADH5; alcohol dehydrogenase 1/7: 107545493, ADH7; alcohol dehydrogenase 6: ADH6; alcohol dehydrogenase 4: ADH4.
3,4-Dihydroxyphenylethyleneglycol <=> 3-Methoxy-4-hydroxyphenylethyleneglycol. S-Adenosyl-L-methionine + 3,4-Dihydroxyphenylethyleneglycol <=> S-Adenosyl-L-homocysteine + 3-Methoxy-4-hydroxyphenylethyleneglycol (R04881, EC 2.1.1.6). Catalysed by catechol O-methyltransferase: COMT, 107541156.
3,4-Dihydroxymandelaldehyde <=> 3,4-Dihydroxymandelate. 3,4-Dihydroxymandelaldehyde + NAD+ + H2O <=> 3,4-Dihydroxymandelate + NADH + H+ (R04882, EC 1.2.1.5). Catalysed by aldehyde dehydrogenase (NAD(P)+): ALDH3A1, 107537419, ALDH3B1.
3,4-Dihydroxymandelate <=> 3-Methoxy-4-hydroxymandelate. S-Adenosyl-L-methionine + 3,4-Dihydroxymandelate <=> S-Adenosyl-L-homocysteine + 3-Methoxy-4-hydroxymandelate (R04887, EC 2.1.1.6). Catalysed by catechol O-methyltransferase: COMT, 107541156.
3,4-Dihydroxymandelaldehyde <=> 3,4-Dihydroxymandelate. 3,4-Dihydroxymandelaldehyde + NADP+ + H2O <=> 3,4-Dihydroxymandelate + NADPH + H+ (R04883, EC 1.2.1.5). Catalysed by aldehyde dehydrogenase (NAD(P)+): ALDH3A1, 107537419, ALDH3B1.
L-Noradrenaline <=> L-Normetanephrine. S-Adenosyl-L-methionine + L-Noradrenaline <=> S-Adenosyl-L-homocysteine + L-Normetanephrine (R02534, EC 2.1.1.6). Catalysed by catechol O-methyltransferase: COMT, 107541156.
L-Normetanephrine <=> 3-Methoxy-4-hydroxyphenylglycolaldehyde. L-Normetanephrine + H2O + Oxygen <=> 3-Methoxy-4-hydroxyphenylglycolaldehyde + Ammonia + Hydrogen peroxide (R04893, EC 1.4.3.4). Catalysed by monoamine oxidase: MAOB, 107541464.
L-Glutamate 5-semialdehyde <=> L-Glutamate. L-Glutamate 5-semialdehyde + NAD+ + H2O <=> L-Glutamate + NADH + H+ (R00245, EC 1.2.1.88). Catalysed by 1-pyrroline-5-carboxylate dehydrogenase: ALDH4A1.
3'-Phosphoadenylyl sulfate <=> Adenylyl sulfate. 3'-Phosphoadenylyl sulfate + H2O <=> Adenylyl sulfate + Orthophosphate (R00508, EC 3.1.3.7). Catalysed by 3'(2'), 5'-bisphosphate nucleotidase: BPNT1 (107543636); Golgi-resident PAP phosphatase: BPNT2 (107533117).
D-Galactose <=> Galactitol. D-Galactose + NADH + H+ <=> Galactitol + NAD+ (R01093, EC 1.1.1.21). Catalysed by aldehyde reductase: AKR1B1, AKR1B10.
D-Galactose <=> Galactitol. D-Galactose + NADPH + H+ <=> Galactitol + NADP+ (R01095, EC 1.1.1.21). Catalysed by aldehyde reductase: AKR1B1, AKR1B10.
UDP-alpha-D-galactose <=> Lactose. UDP-alpha-D-galactose + D-Glucose <=> UDP + Lactose (R00503, EC 2.4.1.22). Catalysed by alpha-lactalbumin: LALBA (107528145); beta-1,4-galactosyltransferase 1: B4GALT1; beta-1,4-galactosyltransferase 2: B4GALT2.
Lactose <=> alpha-D-Glucose + D-Galactose. Lactose + H2O <=> alpha-D-Glucose + D-Galactose (R01678, EC 3.2.1.108, 3.2.1.23). Catalysed by lactase-phlorizin hydrolase: LCT (107531139); beta-galactosidase: GLB1.
Raffinose <=> Sucrose. Raffinose + H2O <=> D-Galactose + Sucrose (R01103, EC 3.2.1.22). Catalysed by alpha-galactosidase: GLA (107523984).
Melibiose <=> D-Glucose. Melibiose + H2O <=> D-Galactose + D-Glucose (R01101, EC 3.2.1.22). Catalysed by alpha-galactosidase: GLA.
D-Gal alpha 1->6D-Gal alpha 1->6D-Glucose <=> D-Galactose. D-Gal alpha 1->6D-Gal alpha 1->6D-Glucose + H2O <=> D-Galactose + Melibiose (R05549, EC 3.2.1.22). Catalysed by alpha-galactosidase: GLA.
Raffinose <=> Stachyose. Stachyose + H2O <=> Raffinose + D-Galactose (R03634, EC 3.2.1.22). Catalysed by alpha-galactosidase: GLA.
1-Alkyl-2-acylglycerol <=> 1-Alkyl-2-acylglycerophosphoethanolamine. CDP-ethanolamine + 1-Alkyl-2-acylglycerol <=> CMP + 1-Alkyl-2-acylglycerophosphoethanolamine (R06364, EC 2.7.8.1). Catalysed by ethanolaminephosphotransferase: SELENOI; choline/ethanolamine phosphotransferase: CEPT1.
sn-Glycerol 3-phosphate <=> Glycerone phosphate. sn-Glycerol 3-phosphate + NAD+ <=> Glycerone phosphate + NADH + H+ (R00842, EC 1.1.1.8). Catalysed by glycerol-3-phosphate dehydrogenase (NAD+): GPD1L (107526414), GPD1 (107528262).
sn-Glycerol 3-phosphate <=> Glycerol. ATP + Glycerol <=> ADP + sn-Glycerol 3-phosphate (R00847, EC 2.7.1.30). Catalysed by glycerol kinase: GK (107534450), GK2 (107537100).
sn-Glycerol 3-phosphate <=> Glycerone phosphate. sn-Glycerol 3-phosphate + FAD <=> Glycerone phosphate + FADH2 (R00848, EC 1.1.5.3). Catalysed by glycerol-3-phosphate dehydrogenase: GPD2 (107525674).
Acylglycerone phosphate <=> O-Alkylglycerone phosphate. Acylglycerone phosphate + Long-chain alcohol <=> O-Alkylglycerone phosphate + Long-chain acid anion (R04311, EC 2.5.1.26). Catalysed by alkyldihydroxyacetonephosphate synthase: AGPS (107546668).
1-Alkyl-2-acetyl-sn-glycerol <=> 2-Acetyl-1-alkyl-sn-glycero-3-phosphocholine. CDP-choline + 1-Alkyl-2-acetyl-sn-glycerol <=> CMP + 2-Acetyl-1-alkyl-sn-glycero-3-phosphocholine (R04321, EC 2.7.8.2). Catalysed by diacylglycerol cholinephosphotransferase: CHPT1; choline/ethanolamine phosphotransferase: CEPT1.
2-Acetyl-1-alkyl-sn-glycero-3-phosphocholine <=> 1-Organyl-2-lyso-sn-glycero-3-phosphocholine. Acetyl-CoA + 1-Organyl-2-lyso-sn-glycero-3-phosphocholine <=> CoA + 2-Acetyl-1-alkyl-sn-glycero-3-phosphocholine (R03437, EC 2.3.1.67). Catalysed by lysophosphatidylcholine acyltransferase / lyso-PAF acetyltransferase: 107525128, LPCAT1 (107536447), LPCAT2 (107543504); lysophospholipid acyltransferase: LPCAT4 (107526954).
1-Organyl-2-lyso-sn-glycero-3-phosphocholine <=> 1-Radyl-2-acyl-sn-glycero-3-phosphocholine. Acyl-CoA + 1-Organyl-2-lyso-sn-glycero-3-phosphocholine <=> CoA + 1-Radyl-2-acyl-sn-glycero-3-phosphocholine (R03438, EC 2.3.1.23). Catalysed by lysophosphatidylcholine acyltransferase / lyso-PAF acetyltransferase: 107525128, LPCAT1, LPCAT2.
1-Organyl-2-lyso-sn-glycero-3-phosphocholine <=> 1-Radyl-2-acyl-sn-glycero-3-phosphocholine. 1-Radyl-2-acyl-sn-glycero-3-phosphocholine + H2O <=> 1-Organyl-2-lyso-sn-glycero-3-phosphocholine + Carboxylate (R07387, EC 3.1.1.4). Catalysed by secretory phospholipase A2: PLA2G10, PLA2G3, PLA2G1B, PLA2G12A, PLA2G2A, PLA2G2E, PLA2G2C, PLA2G2F, PLA2G5, PLA2G2D, PLA2G12B; phospholipase B1, membrane-associated: PLB1; cytosolic phospholipase A2: PLA2G4D, PLA2G4F, PLA2G4E, JMJD7, PLA2G4A; calcium-independent phospholipase A2: PLA2G6; HRAS-like suppressor 3: 107539779, 107539806.
2-Acetyl-1-alkyl-sn-glycero-3-phosphocholine <=> 1-Organyl-2-lyso-sn-glycero-3-phosphocholine. 2-Acetyl-1-alkyl-sn-glycero-3-phosphocholine + H2O <=> 1-Organyl-2-lyso-sn-glycero-3-phosphocholine + Acetate (R04452, EC 3.1.1.47). Catalysed by platelet-activating factor acetylhydrolase: PLA2G7 (107536937), PAFAH2 (107539832); platelet-activating factor acetylhydrolase IB subunit alpha: PAFAH1B1 (107535632); platelet-activating factor acetylhydrolase IB subunit beta/gamma: PAFAH1B2 (107530817), PAFAH1B3 (107534229).
1,2-Diacyl-sn-glycerol <=> Phosphatidate. ATP + 1,2-Diacyl-sn-glycerol <=> ADP + Phosphatidate (R02240, EC 2.7.1.107). Catalysed by diacylglycerol kinase (ATP): DGKQ (107524123), DGKG (107527428), DGKZ (107530326), DGKD (107530748), DGKH (107531381), DGKE (107532728), DGKA (107538212), DGKK (107541468), DGKB (107541720), DGKI (107544150).
N-Acetyl-D-glucosamine 6-phosphate <=> D-Glucosamine 6-phosphate. N-Acetyl-D-glucosamine 6-phosphate + H2O <=> D-Glucosamine 6-phosphate + Acetate (R02059, EC 3.5.1.25). Catalysed by N-acetylglucosamine-6-phosphate deacetylase: AMDHD2 (107533365).
cis-4-Hydroxy-D-proline <=> 1-Pyrroline-4-hydroxy-2-carboxylate. cis-4-Hydroxy-D-proline + Oxygen <=> 1-Pyrroline-4-hydroxy-2-carboxylate + Hydrogen peroxide (R04221, EC 1.4.3.3). Catalysed by D-amino-acid oxidase: DAO.
3-(Methylthio)propanoate <=> 1,2-Dihydroxy-5-(methylthio)pent-1-en-3-one. 1,2-Dihydroxy-5-(methylthio)pent-1-en-3-one + Oxygen <=> 3-(Methylthio)propanoate + Formate + CO (R07363, EC 1.13.11.53). Catalysed by 1,2-dihydroxy-3-keto-5-methylthiopentene dioxygenase: ADI1.
Ethylene oxide <=> Ethylene glycol. Ethylene oxide + H2O <=> Ethylene glycol (R05842, EC 3.3.2.10). Catalysed by soluble epoxide hydrolase / lipid-phosphate phosphatase: EPHX2 (107538569).
Phytic acid <=> 1-Diphosinositol pentakisphosphate. ATP + Phytic acid <=> ADP + 1-Diphosinositol pentakisphosphate (R05799, EC 2.7.4.24). Catalysed by inositol-hexakisphosphate/diphosphoinositol-pentakisphosphate 1-kinase: PPIP5K1 (107535968), PPIP5K2 (107544186).
1-Diphosinositol pentakisphosphate <=> 1D-myo-Inositol 1,5-bis(diphosphate) 2,3,4,6-tetrakisphosphate. ATP + 1-Diphosinositol pentakisphosphate <=> ADP + 1D-myo-Inositol 1,5-bis(diphosphate) 2,3,4,6-tetrakisphosphate (R10548, EC 2.7.4.21). Catalysed by inositol-hexakisphosphate 5-kinase: IP6K2 (107529431), IP6K1 (107529459), IP6K3 (107541589).
Phytic acid <=> 5-PP-InsP5. ATP + Phytic acid <=> ADP + 5-PP-InsP5 (R09087, EC 2.7.4.21). Catalysed by inositol-hexakisphosphate 5-kinase: IP6K2, IP6K1, IP6K3.
5-PP-InsP5 <=> 1D-myo-Inositol 1,5-bis(diphosphate) 2,3,4,6-tetrakisphosphate. ATP + 5-PP-InsP5 <=> ADP + 1D-myo-Inositol 1,5-bis(diphosphate) 2,3,4,6-tetrakisphosphate (R08964, EC 2.7.4.24). Catalysed by inositol-hexakisphosphate/diphosphoinositol-pentakisphosphate 1-kinase: PPIP5K1, PPIP5K2.
Calcidiol <=> Secalciferol. Calcidiol + 2 Reduced adrenal ferredoxin + 2 H+ + Oxygen <=> Secalciferol + 2 Oxidized adrenal ferredoxin + H2O (R09516, EC 1.14.15.16). Catalysed by vitamin D3 24-hydroxylase: CYP24A1 (107536509).
Calcitriol <=> Calcitetrol. Calcitriol + 2 Reduced adrenal ferredoxin + 2 H+ + Oxygen <=> Calcitetrol + 2 Oxidized adrenal ferredoxin + H2O (R09515, EC 1.14.15.16). Catalysed by vitamin D3 24-hydroxylase: CYP24A1.
1-Acylglycerol <=> 1-Acyl-sn-glycerol 3-phosphate. ATP + 1-Acylglycerol <=> ADP + 1-Acyl-sn-glycerol 3-phosphate (R02757, EC 2.7.1.94). Catalysed by acylglycerol kinase: AGK (107531101).
1-Acylglycerol <=> 1,2-Diacyl-sn-glycerol. Acyl-CoA + 1-Acylglycerol <=> CoA + 1,2-Diacyl-sn-glycerol (R03755, EC 2.3.1.22). Catalysed by 2-acylglycerol O-acyltransferase 3: MOGAT3; 2-acylglycerol O-acyltransferase 2: MOGAT2 (107524490); 2-acylglycerol O-acyltransferase 1: MOGAT1 (107526683).
1-Acylglycerol <=> 1,2-Diacyl-sn-glycerol. 2,3-Dehydroacyl-CoA + 1-Acylglycerol <=> CoA + 1,2-Diacyl-sn-glycerol (R03756, EC 2.3.1.22). Catalysed by 2-acylglycerol O-acyltransferase 3: MOGAT3; 2-acylglycerol O-acyltransferase 2: MOGAT2; 2-acylglycerol O-acyltransferase 1: MOGAT1.
Lactosylceramide <=> Globotriaosylceramide. H2O + Globotriaosylceramide <=> D-Galactose + Lactosylceramide (R05961, EC 3.2.1.22). Catalysed by alpha-galactosidase: GLA.
Globotriaosylceramide <=> Globoside. H2O + Globoside <=> N-Acetyl-D-galactosamine + Globotriaosylceramide (R05963, EC 3.2.1.52). Catalysed by hexosaminidase: HEXA, HEXB.
Globoside <=> Galactosylgloboside. UDP-D-galactose + Globoside <=> UDP + Galactosylgloboside (R05964, EC 2.4.1.-). Catalysed by beta-1,3-galactosyltransferase 5: B3GALT5.
Galactosylgloboside <=> Monosialylgalactosylgloboside. CMP-N-acetylneuraminate + Galactosylgloboside <=> CMP + Monosialylgalactosylgloboside (R05967, EC 2.4.3.2). Catalysed by beta-galactoside alpha-2,3-sialyltransferase (sialyltransferase 4A): ST3GAL1; beta-galactoside alpha-2,3-sialyltransferase (sialyltransferase 4B): ST3GAL2.
Monosialylgalactosylgloboside <=> V3(NeuAc)2-Gb5Cer. Monosialylgalactosylgloboside + CMP-N-acetylneuraminate <=> V3(NeuAc)2-Gb5Cer + CMP (R13175, EC 2.4.3.8). Catalysed by alpha-N-acetylneuraminate alpha-2,8-sialyltransferase (sialyltransferase 8A): ST8SIA1.
Globoside <=> IV4-alpha-Gal-Gb4Cer. UDP-D-galactose + Globoside <=> UDP + IV4-alpha-Gal-Gb4Cer (R11376, EC 2.4.1.228). Catalysed by lactosylceramide 4-alpha-galactosyltransferase: A4GALT.
IV4-alpha-Gal-Gb4Cer <=> NORint. UDP-N-acetyl-D-galactosamine + IV4-alpha-Gal-Gb4Cer <=> UDP + NORint (R11379, EC 2.4.1.79). Catalysed by galactosylgalactosylglucosylceramide beta-D-acetylgalactosaminyltransferase: B3GALNT1.
NORint <=> NOR2 antigen. UDP-D-galactose + NORint <=> UDP + NOR2 antigen (R11377, EC 2.4.1.228). Catalysed by lactosylceramide 4-alpha-galactosyltransferase: A4GALT.
Lactosylceramide <=> iGb3-Cer. UDP-D-galactose + Lactosylceramide <=> UDP + iGb3-Cer (R11320, EC 2.4.1.87). Catalysed by alpha-1,3-galactosyltransferase 2: A3GALT2 (107542062).
GM3 <=> GM2. UDP-N-acetyl-D-galactosamine + GM3 <=> UDP + GM2 (R05939, EC 2.4.1.92). Catalysed by (N-Acetylneuraminyl)-galactosylglucosylceramide N-acetylgalactosaminyltransferase: B4GALNT1 (107546159).
GM2 <=> GM1. UDP-D-galactose + GM2 <=> UDP + GM1 (R05941, EC 2.4.1.62). Catalysed by ganglioside galactosyltransferase: B3GALT4 (107541603).
GM1 <=> GD1a. CMP-N-acetylneuraminate + GM1 <=> CMP + GD1a (R05942, EC 2.4.3.2). Catalysed by beta-galactoside alpha-2,3-sialyltransferase (sialyltransferase 4A): ST3GAL1; beta-galactoside alpha-2,3-sialyltransferase (sialyltransferase 4B): ST3GAL2.
GD1a <=> GT1a. CMP-N-acetylneuraminate + GD1a <=> CMP + GT1a (R05943, EC 2.4.3.-). Catalysed by alpha-N-acetyl-neuraminate alpha-2,8-sialyltransferase (sialyltransferase 8E): ST8SIA5.
GM2 <=> GM1. GM1 + H2O <=> GM2 + D-Galactose (R06010, EC 3.2.1.23). Catalysed by beta-galactosidase: GLB1.
GM3 <=> GM2. GM2 + H2O <=> GM3 + N-Acetyl-D-galactosamine (R06004, EC 3.2.1.52). Catalysed by hexosaminidase: HEXA, HEXB.
GD3 <=> GD2. UDP-N-acetyl-D-galactosamine + GD3 <=> UDP + GD2 (R05946, EC 2.4.1.92). Catalysed by (N-Acetylneuraminyl)-galactosylglucosylceramide N-acetylgalactosaminyltransferase: B4GALNT1.
GD2 <=> GD1b. UDP-D-galactose + GD2 <=> UDP + GD1b (R05948, EC 2.4.1.62). Catalysed by ganglioside galactosyltransferase: B3GALT4.
GD1b <=> GT1b. CMP-N-acetylneuraminate + GD1b <=> CMP + GT1b (R05949, EC 2.4.3.2). Catalysed by beta-galactoside alpha-2,3-sialyltransferase (sialyltransferase 4A): ST3GAL1; beta-galactoside alpha-2,3-sialyltransferase (sialyltransferase 4B): ST3GAL2.
GT1b <=> GQ1b. CMP-N-acetylneuraminate + GT1b <=> CMP + GQ1b (R05950, EC 2.4.99.-). Catalysed by alpha-N-acetyl-neuraminate alpha-2,8-sialyltransferase (sialyltransferase 8E): ST8SIA5.
GT3 <=> GT2. UDP-N-acetyl-D-galactosamine + GT3 <=> UDP + GT2 (R05952, EC 2.4.1.92). Catalysed by (N-Acetylneuraminyl)-galactosylglucosylceramide N-acetylgalactosaminyltransferase: B4GALNT1.
GT2 <=> GT1c. UDP-D-galactose + GT2 <=> UDP + GT1c (R05953, EC 2.4.1.62). Catalysed by ganglioside galactosyltransferase: B3GALT4.
Choline phosphate <=> Choline. Choline phosphate + H2O <=> Choline + Orthophosphate (R06871, EC 3.1.3.75). Catalysed by phosphoethanolamine/phosphocholine phosphatase: PHOSPHO1 (107539172).
Phosphatidylethanolamine <=> Phosphatidate. Phosphatidylethanolamine + H2O <=> Ethanolamine + Phosphatidate (R02051, EC 3.1.4.4). Catalysed by phospholipase D1/2: PLD2, PLD1, 107533526; phospholipase D3/4: PLD3, PLD4.
Phosphatidylethanolamine <=> Phosphatidylserine. Phosphatidylethanolamine + L-Serine <=> Phosphatidylserine + Ethanolamine (R07376, EC 2.7.8.29). Catalysed by phosphatidylserine synthase 2: PTDSS2 (107542344).
CDP-diacylglycerol <=> Phosphatidylglycerophosphate. CDP-diacylglycerol + sn-Glycerol 3-phosphate <=> CMP + Phosphatidylglycerophosphate (R01801, EC 2.7.8.5). Catalysed by CDP-diacylglycerol---glycerol-3-phosphate 3-phosphatidyltransferase: PGS1 (107532014).
CDP-diacylglycerol + Phosphatidylglycerol <=> Cardiolipin. Phosphatidylglycerol + CDP-diacylglycerol <=> Cardiolipin + CMP (R02030, EC 2.7.8.41). Catalysed by cardiolipin synthase (CMP-forming): CRLS1 (107536375).
D-Glucose 6-phosphate <=> D-Glucose. ATP + D-Glucose <=> ADP + D-Glucose 6-phosphate (R00299, EC 2.7.1.1, 2.7.1.2). Catalysed by hexokinase: HK3, HK1, HKDC1, HK2; glucokinase: GCK.
D-Glucose 6-phosphate <=> D-Glucose. D-Glucose 6-phosphate + H2O <=> D-Glucose + Orthophosphate (R00303, EC 3.1.3.9). Catalysed by glucose-6-phosphatase: G6PC2, G6PC3.
D-Glucose 6-phosphate <=> D-Fructose 6-phosphate (R00771, EC 5.3.1.9). Catalysed by glucose-6-phosphate isomerase: GPI.
D-Glucose 6-phosphate <=> 1D-myo-Inositol 3-phosphate (R07324, EC 5.5.1.4). Catalysed by myo-inositol-1-phosphate synthase: ISYNA1 (107535331).
D-Ornithine <=> 5-Amino-2-oxopentanoic acid. D-Ornithine + H2O + Oxygen <=> 5-Amino-2-oxopentanoic acid + Ammonia + Hydrogen peroxide (R02457, EC 1.4.3.3). Catalysed by D-amino-acid oxidase: DAO.
Lactosylceramide <=> Glucosylceramide. Lactosylceramide + H2O <=> Glucosylceramide + D-Galactose (R03355, EC 3.2.1.23). Catalysed by beta-galactosidase: GLB1.
